One subsystem of SRR9220299.asm1 (Gibbons-Lab/2021_microbiome_course_data), a genome-scale metabolic model of an organism or community that the file does not name: 48 reactions and 24 genes.
The model file names no subsystems; reactions are grouped by the subsystem or pathway that their identifiers have in BiGG, VMH, KEGG or MetaCyc, so a group may be only a fragment of its pathway.

1. D-alanine-D-alanine ligase (reversible), EC 6.3.2.4
   2 D-Alanine + ATP ⇌ ADP + D-Alanyl-D-alanine + H+ + Phosphate  (cytosol)
   Genes: k141_243_81

2. UDP-N-acetylmuramoyl-L-alanyl-D-glutamyl-meso-2,6-diaminopimeloyl-D-alanyl-D-alanine synthetase, EC 6.3.2.10
   D-Alanyl-D-alanine + ATP + UDP-N-acetylmuramoyl-L-alanyl-D-gamma-glutamyl-meso-2,6-diaminopimelate → ADP + H+ + Phosphate + UDP-N-acetylmuramoyl-L-alanyl-D-glutamyl-meso-2,6-diaminopimeloyl-D-alanyl-D-alanine  (cytosol)
   Genes: k141_205_29

3. Phospho-N-acetylmuramoyl-pentapeptide-transferase (meso-2,6-diaminopimelate), EC 2.7.8.13
   Undecaprenyl phosphate + UDP-N-acetylmuramoyl-L-alanyl-D-glutamyl-meso-2,6-diaminopimeloyl-D-alanyl-D-alanine → Undecaprenyl-diphospho-N-acetylmuramoyl-L-alanyl-D-glutamyl-meso-2,6-diaminopimeloyl-D-alanyl-D-alanine + UMP  (cytosol)
   Genes: k141_205_30

4. UDP-N-acetylglucosamine-N-acetylmuramyl-(pentapeptide)pyrophosphoryl-undecaprenol N-acetylglucosamine transferase, EC 2.4.1.227
   UDP-N-acetyl-D-glucosamine + Undecaprenyl-diphospho-N-acetylmuramoyl-L-alanyl-D-glutamyl-meso-2,6-diaminopimeloyl-D-alanyl-D-alanine → H+ + Undecaprenyl-diphospho-N-acetylmuramoyl-(N-acetylglucosamine)-L-ala-D-glu-meso-2,6-diaminopimeloyl-D-ala-D-ala + UDP  (cytosol)
   Genes: k141_205_33

5. Fatty-acid-CoA ligase (decanoate transport via vectoral Co-A coupling)
   ATP [cytosol] + CoA [cytosol] + Decanoate (n-C10:0) [periplasm] + H+ [periplasm] → AMP [cytosol] + Decanoyl-CoA (n-C10:0CoA) [cytosol] + H+ [cytosol] + Diphosphate [cytosol]
   Genes: k141_243_160 or k141_293_14 or k141_327_26

6. Fatty-acid-CoA thioesterase (decanoate), EC 3.1.2.2
   Decanoyl-CoA (n-C10:0CoA) + H2O → CoA + Decanoate (n-C10:0) + H+  (cytosol)
   Genes: k141_266_6

7. Fatty-acid-CoA ligase (dodecanoate transport via vectoral Co-A coupling)
   ATP [cytosol] + CoA [cytosol] + Dodecanoate (n-C12:0) [periplasm] + H+ [periplasm] → AMP [cytosol] + Dodecanoyl-CoA (n-C12:0CoA) [cytosol] + H+ [cytosol] + Diphosphate [cytosol]
   Genes: k141_243_160 or k141_293_14 or k141_327_26

8. Fatty-acid-CoA thioesterase (dodecanoate), EC 3.1.2.2
   Dodecanoyl-CoA (n-C12:0CoA) + H2O → CoA + Dodecanoate (n-C12:0) + H+  (cytosol)
   Genes: k141_266_6

9. Acyl-[acyl-carrier-protein] synthetase  (n-C12:0), EC 6.2.1.
   Acyl carrier protein + ATP + Dodecanoate (n-C12:0) → AMP + Dodecanoyl-ACP (n-C12:0ACP) + Diphosphate  (cytosol)
   Genes: k141_243_160

10. Fatty-acyl-ACP hydrolase, EC 3.1.2.21
   Dodecanoyl-ACP (n-C12:0ACP) + H2O → Acyl carrier protein + Dodecanoate (n-C12:0) + H+  (cytosol)
   Genes: k141_253_11

11. Acyl-[acyl-carrier-protein] synthetase  (n-C14:1), EC 6.2.1.20
   Acyl carrier protein + ATP + Tetradecenoate (n-C14:1) → AMP + Diphosphate + Cis-tetradec-7-enoyl-[acyl-carrier protein] (n-C14:1)  (cytosol)
   Genes: k141_243_160

12. Fatty-acyl-ACP hydrolase, EC 3.1.2.14
   H2O + Cis-tetradec-7-enoyl-[acyl-carrier protein] (n-C14:1) → Acyl carrier protein + H+ + Tetradecenoate (n-C14:1)  (cytosol)
   Genes: k141_253_11

13. Acyl-[acyl-carrier-protein] synthetase  (n-C16:1)
   Acyl carrier protein + ATP + Hexadecenoate (n-C16:1) → AMP + Cis-hexadec-9-enoyl-[acyl-carrier protein] (n-C16:1) + Diphosphate  (cytosol)
   Genes: k141_243_160

14. Fatty-acyl-ACP hydrolase, EC 3.1.2.14
   H2O + Cis-hexadec-9-enoyl-[acyl-carrier protein] (n-C16:1) → Acyl carrier protein + H+ + Hexadecenoate (n-C16:1)  (cytosol)
   Genes: k141_253_11

15. Acyl-[acyl-carrier-protein] synthetase  (n-C8:0), EC 6.2.1.
   Acyl carrier protein + ATP + Octanoate (n-C8:0) → AMP + Octanoyl-ACP (n-C8:0ACP) + Diphosphate  (cytosol)
   Genes: k141_243_160

16. Fatty-acyl-ACP hydrolase, EC 3.1.2.21
   H2O + Octanoyl-ACP (n-C8:0ACP) → Acyl carrier protein + H+ + Octanoate (n-C8:0)  (cytosol)

17. Fatty-acid-CoA ligase (tetradecanoate transport via vectoral Co-A coupling)
   ATP [cytosol] + CoA [cytosol] + H+ [periplasm] + Tetradecanoate (n-C14:0) [periplasm] → AMP [cytosol] + H+ [cytosol] + Diphosphate [cytosol] + Tetradecanoyl-CoA (n-C14:0CoA) [cytosol]
   Genes: k141_243_160 or k141_293_14 or k141_327_26

18. Fatty-acid-CoA thioesterase (tetradecanoate), EC 3.1.2.2
   H2O + Tetradecanoyl-CoA (n-C14:0CoA) → CoA + H+ + Tetradecanoate (n-C14:0)  (cytosol)
   Genes: k141_266_6

19. Fatty-acid-CoA ligase (tetradecenoate transport via vectoral Co-A coupling)
   ATP [cytosol] + CoA [cytosol] + H+ [periplasm] + Tetradecenoate (n-C14:1) [periplasm] → AMP [cytosol] + H+ [cytosol] + Diphosphate [cytosol] + Tetradecenoyl-CoA (n-C14:1CoA) [cytosol]
   Genes: k141_243_160 or k141_293_14 or k141_327_26

20. Fatty-acid-CoA thioesterase (tetradecenoate)
   H2O + Tetradecenoyl-CoA (n-C14:1CoA) → CoA + H+ + Tetradecenoate (n-C14:1)  (cytosol)
   Genes: k141_266_6

21. Fatty-acid-CoA ligase (hexadecanoate transport via vectoral Co-A coupling)
   ATP [cytosol] + CoA [cytosol] + H+ [periplasm] + Hexadecanoate (n-C16:0) [periplasm] → AMP [cytosol] + H+ [cytosol] + Palmitoyl-CoA (n-C16:0CoA) [cytosol] + Diphosphate [cytosol]
   Genes: k141_243_160 or k141_293_14 or k141_327_26

22. Fatty-acid-CoA thioesterase (hexadecanoate), EC 3.1.2.2, 3.1.2.22
   H2O + Palmitoyl-CoA (n-C16:0CoA) → CoA + H+ + Hexadecanoate (n-C16:0)  (cytosol)
   Genes: k141_266_6

23. Fatty-acid-CoA ligase (hexadecenoate transport via vectoral Co-A coupling)
   ATP [cytosol] + CoA [cytosol] + H+ [periplasm] + Hexadecenoate (n-C16:1) [periplasm] → AMP [cytosol] + H+ [cytosol] + Hexadecenoyl-CoA (n-C16:1CoA) [cytosol] + Diphosphate [cytosol]
   Genes: k141_243_160 or k141_293_14 or k141_327_26

24. Fatty-acid-CoA thioesterase (hexadecenoate)
   H2O + Hexadecenoyl-CoA (n-C16:1CoA) → CoA + H+ + Hexadecenoate (n-C16:1)  (cytosol)
   Genes: k141_266_6

25. Fatty-acid-CoA ligase (octadecanoate transport via vectoral Co-A coupling)
   ATP [cytosol] + CoA [cytosol] + H+ [periplasm] + Octadecanoate (n-C18:0) [periplasm] → AMP [cytosol] + H+ [cytosol] + Diphosphate [cytosol] + Stearoyl-CoA (n-C18:0CoA) [cytosol]
   Genes: k141_243_160 or k141_293_14 or k141_327_26

26. Fatty-acid-CoA thioesterase (octadecanoate), EC 3.1.2.2
   H2O + Stearoyl-CoA (n-C18:0CoA) → CoA + H+ + Octadecanoate (n-C18:0)  (cytosol)
   Genes: k141_266_6

27. Fatty-acid-CoA ligase (octadecenoate transport via vectoral Co-A coupling)
   ATP [cytosol] + CoA [cytosol] + H+ [periplasm] + Octadecenoate (n-C18:1) [periplasm] → AMP [cytosol] + H+ [cytosol] + Octadecenoyl-CoA (n-C18:1CoA) [cytosol] + Diphosphate [cytosol]
   Genes: k141_243_160 or k141_293_14 or k141_327_26

28. Fatty-acid-CoA thioesterase (octadecenoate)
   H2O + Octadecenoyl-CoA (n-C18:1CoA) → CoA + H+ + Octadecenoate (n-C18:1)  (cytosol)
   Genes: k141_266_6

29. Fatty-acid-CoA ligase (hexanoate transport via vectoral Co-A coupling)
   ATP [cytosol] + CoA [cytosol] + H+ [periplasm] + Hexanoate (n-C6:0) [periplasm] → AMP [cytosol] + H+ [cytosol] + Hexanoyl-CoA (n-C6:0CoA) [cytosol] + Diphosphate [cytosol]
   Genes: k141_243_160 or k141_293_14 or k141_327_26

30. Fatty-acid-CoA thioesterase (hexanoate)
   H2O + Hexanoyl-CoA (n-C6:0CoA) → CoA + H+ + Hexanoate (n-C6:0)  (cytosol)
   Genes: k141_266_6

31. Fatty-acid-CoA ligase (octanoate transport via vectoral Co-A coupling)
   ATP [cytosol] + CoA [cytosol] + H+ [periplasm] + Octanoate (n-C8:0) [periplasm] → AMP [cytosol] + H+ [cytosol] + Octanoyl-CoA (n-C8:0CoA) [cytosol] + Diphosphate [cytosol]
   Genes: k141_243_160 or k141_293_14 or k141_327_26

32. Fatty-acid-CoA thioesterase (octanoate)
   H2O + Octanoyl-CoA (n-C8:0CoA) → CoA + H+ + Octanoate (n-C8:0)  (cytosol)
   Genes: k141_266_6

33. Glucosamine-1-phosphate N-acetyltransferase, EC 2.3.1.157, 2.3.1.4
   Acetyl-CoA + D-Glucosamine 1-phosphate → N-Acetyl-D-glucosamine 1-phosphate + CoA + H+  (cytosol)
   Genes: k141_170_29

34. UDP-N-acetylglucosamine diphosphorylase, EC 2.7.7.23
   N-Acetyl-D-glucosamine 1-phosphate + H+ + UTP → Diphosphate + UDP-N-acetyl-D-glucosamine  (cytosol)
   Genes: k141_170_29

35. UDP-N-acetylglucosamine 1-carboxyvinyltransferase, EC 2.5.1.7
   Phosphoenolpyruvate + UDP-N-acetyl-D-glucosamine → Phosphate + UDP-N-acetyl-3-O-(1-carboxyvinyl)-D-glucosamine  (cytosol)
   Genes: k141_223_26

36. UDP-N-acetylenolpyruvoylglucosamine reductase, EC 1.3.1.98
   H+ + NADPH + UDP-N-acetyl-3-O-(1-carboxyvinyl)-D-glucosamine → NADP+ + UDP-N-acetylmuramate  (cytosol)
   Genes: k141_285_22

37. UDP-N-acetylmuramoyl-L-alanine synthetase, EC 6.3.2.8
   L-Alanine + ATP + UDP-N-acetylmuramate → ADP + H+ + Phosphate + UDP-N-acetylmuramoyl-L-alanine  (cytosol)
   Genes: k141_205_34

38. UDP-N-acetylmuramoyl-L-alanyl-D-glutamate synthetase, EC 6.3.2.9
   ATP + D-Glutamate + UDP-N-acetylmuramoyl-L-alanine → ADP + H+ + Phosphate + UDP-N-acetylmuramoyl-L-alanyl-D-glutamate  (cytosol)
   Genes: k141_205_31

39. UDP-N-acetylmuramoyl-L-alanyl-D-glutamyl-meso-2,6-diaminopimelate synthetase, EC 6.3.2.13
   Meso-2,6-Diaminoheptanedioate + ATP + UDP-N-acetylmuramoyl-L-alanyl-D-glutamate → ADP + H+ + Phosphate + UDP-N-acetylmuramoyl-L-alanyl-D-gamma-glutamyl-meso-2,6-diaminopimelate  (cytosol)
   Genes: k141_205_29 or k141_205_31 or k141_205_74

40. UTP-glucose-1-phosphate uridylyltransferase (irreversible), EC 2.7.7.64, 2.7.7.9
   D-Glucose 1-phosphate + H+ + UTP → Diphosphate + UDPglucose  (cytosol)
   Genes: k141_252_68 or k141_41_24 or k141_71_21

41. Glutamine-fructose-6-phosphate transaminase, EC 2.6.1.16
   D-Fructose 6-phosphate + L-Glutamine → D-Glucosamine 6-phosphate + L-Glutamate  (cytosol)
   Genes: k141_252_5

42. Phosphoglucosamine mutase, EC 5.4.2.10
   D-Glucosamine 1-phosphate ⇌ D-Glucosamine 6-phosphate  (cytosol)
   Genes: k141_252_17

43. Glutamate racemase, EC 5.1.1.3
   D-Glutamate ⇌ L-Glutamate  (cytosol)
   Genes: k141_248_44

44. Myo-inositol 1-phosphatase, EC 3.1.3.25
   H2O + 1D-myo-Inositol 1-phosphate → Myo-Inositol + Phosphate  (cytosol)
   Genes: k141_207_19

45. Undecaprenyl-diphosphatase
   H2O + Undecaprenyl diphosphate → H+ + Phosphate + Undecaprenyl phosphate  (cytosol)
   Genes: k141_71_39

46. Undecaprenyl-diphosphatase (periplasm)
   H2O + Undecaprenyl diphosphate → H+ + Phosphate + Undecaprenyl phosphate  (extracellular space)
   Genes: k141_71_39

47. GDP-mannose phyrophosphatase, EC 3.6.1.-, 3.6.1.21
   GDP-D-mannose + H2O → GMP + 2 H+ + D-Mannose 1-phosphate  (cytosol)

48. Mannose-1-phosphate guanylyltransferase (GDP), EC 2.7.7.22
   GDP + H+ + D-Mannose 1-phosphate → GDP-D-mannose + Phosphate  (cytosol)
   Genes: k141_293_22 or k141_41_24

Subsystem: Cell Envelope Biosynthesis